Biotin metabolism in Staphylococcus aureus M0687
Subsystem of AGORA2 Staphylococcus aureus M0687, a genome-scale metabolic model of Staphylococcus aureus M0687, version 2.01. It holds 4 reactions and 5 genes.

- L-alanine + H+ + Pimeloyl-CoA ⇌ 8-Amino-7-oxononanoate + CO2 + CoA in the cytosol. 8-amino-7-oxononanoate synthase (EC 2.3.1.47), no gene assigned.
- 8-Amino-7-oxononanoate + S-Adenosyl-L-methionine ⇌ S-Adenosyl-4-methylthio-2-oxobutanoate + 7,8-Diaminononanoate in the cytosol. adenosylmethionine-8-amino-7-oxononanoate transaminase (EC 2.6.1.62), encoded by 1158692.3.2179.peg.
- Holocarboxylase (biotin covalent bound to Lys residue of apoC) + ATP + Bicarbonate → ADP + Carboxybiotin-carboxyl-carrier protein + H+ + phosphate in the cytosol. biotin-carboxyl-carrier-protein:carbon-dioxide ligase (ADP-forming), encoded by U37_RS10005 and U37_RS10680 and unknown gene and U37_RS10675.
- S-Adenosyl-L-methionine + Dethiobiotin + Sulfur → Biotin + 5-Deoxyadenosine + H+ + L-methionine in the cytosol. Biotin synthase (EC 2.8.1.6), encoded by 1158692.3.2178.peg.

Genes: 1158692.3.2179.peg, U37_RS10005, U37_RS10680, U37_RS10675, 1158692.3.2178.peg